Vitamin B6 metabolism - Cobetia sp. D5
KEGG pathway cobd00750
Organism: Cobetia sp. D5 (Prokaryotes > Bacteria > other Gammaproteobacteria > Cobetia)
Projected from a reference pathway through KEGG orthologs, so not all of it need apply to this organism.
Only part of this genome's gene assignments is listed here.
Class: Metabolism > Metabolism of cofactors and vitamins

Pyridoxal phosphate biosynthesis, erythrose-4P => pyridoxal-P (module M00124, complete in this genome):
Step 1: D-Erythrose 4-phosphate <=> 4-Phospho-D-erythronate. Reaction R01825.
Step 2: 4-Phospho-D-erythronate <=> 2-Oxo-3-hydroxy-4-phosphobutanoate. 4-Phospho-D-erythronate + NAD+ <=> 2-Oxo-3-hydroxy-4-phosphobutanoate + NADH + H+ (R04210, EC 1.1.1.290). Catalysed by erythronate-4-phosphate dehydrogenase: pdxB (U0O11_14150).
Step 3: 2-Oxo-3-hydroxy-4-phosphobutanoate <=> O-Phospho-4-hydroxy-L-threonine. O-Phospho-4-hydroxy-L-threonine + 2-Oxoglutarate <=> 2-Oxo-3-hydroxy-4-phosphobutanoate + L-Glutamate (R05085, EC 2.6.1.52). Catalysed by phosphoserine aminotransferase: serC (U0O11_13540).
Step 4: O-Phospho-4-hydroxy-L-threonine => 2-Amino-3-oxo-4-phosphonooxybutyrate. Reaction R05681.
Step 5: 2-Amino-3-oxo-4-phosphonooxybutyrate => 3-Amino-2-oxopropyl phosphate. Reaction R07406.
Step 6: 3-Amino-2-oxopropyl phosphate => Pyridoxine phosphate. 3-Amino-2-oxopropyl phosphate + 1-Deoxy-D-xylulose 5-phosphate <=> Pyridoxine phosphate + Orthophosphate + 2 H2O (R05838, EC 2.6.99.2). Catalysed by pyridoxine 5-phosphate synthase: pdxJ (U0O11_04630).
Step 7: Pyridoxine phosphate => Pyridoxal phosphate. Pyridoxine phosphate + Oxygen <=> Hydrogen peroxide + Pyridoxal phosphate (R00278, EC 1.4.3.5). Catalysed by pyridoxamine 5'-phosphate oxidase: pdxH (U0O11_08155).

Further reactions:
  O-Phospho-4-hydroxy-L-threonine => 4-Hydroxy-L-threonine. O-Phospho-4-hydroxy-L-threonine + H2O <=> 4-Hydroxy-L-threonine + Orthophosphate (R05086, EC 4.2.3.1). Catalysed by threonine synthase: thrC (U0O11_16070).
  Pyridoxine <=> Pyridoxal. Pyridoxine + Oxygen <=> Pyridoxal + Hydrogen peroxide (R01711, EC 1.4.3.5). Catalysed by pyridoxamine 5'-phosphate oxidase: pdxH.
  Pyridoxamine phosphate => Pyridoxal phosphate. Pyridoxamine phosphate + H2O + Oxygen <=> Pyridoxal phosphate + Ammonia + Hydrogen peroxide (R00277, EC 1.4.3.5). Catalysed by pyridoxamine 5'-phosphate oxidase: pdxH.
  Pyridoxamine <=> Pyridoxal. Pyridoxamine + H2O + Oxygen <=> Pyridoxal + Ammonia + Hydrogen peroxide (R01710, EC 1.4.3.5). Catalysed by pyridoxamine 5'-phosphate oxidase: pdxH.

Modules complete in this genome:
  Pyridoxal phosphate biosynthesis, erythrose-4P => pyridoxal-P (M00124)
